One subsystem of 1348662.3 (emmamglass/PATHGENN), a genome-scale metabolic model of Corynebacterium argentoratense DSM 44202: 5 reactions and 7 genes.
The model file names no subsystems; reactions are grouped by the subsystem or pathway that their identifiers have in BiGG, VMH, KEGG or MetaCyc, so a group may be only a fragment of its pathway.
Identifiers like caz:CARG_03020 are KEGG genes, often of other species, which seem to stand in for this genome's matching genes.

1. 3-Hydroxypropionyl-CoA hydro-lyase, EC 4.2.1.116, 4.2.1.17
   3-Hydroxypropanoyl-CoA <=> Acrylyl-CoA + H2O  (cytosol)
   Genes: caz:CARG_03020 or caz:CARG_02380 or caz:CARG_08380 or dex:HWD60_13890

2. 3-Aminopropanoate:2-oxoglutarate aminotransferase, EC 2.6.1.19, 2.6.1.55
   beta-Alanine + 2-Oxoglutarate <=> L-Glutamate + 3-Oxopropanoate  (cytosol)
   Genes: caz:CARG_06980

3. 3-Oxopropanoate:NAD+ oxidoreductase (decarboxylating,, EC 1.2.1.18, 1.2.1.27
   NAD + CoA + 3-Oxopropanoate <=> NADH + CO2 + Acetyl-CoA  (cytosol)
   Genes: caz:CARG_00220

4. 3-Oxopropanoate:NADP+ oxidoreductase (decarboxylating,, EC 1.2.1.18
   NADP + CoA + 3-Oxopropanoate <=> NADPH + CO2 + Acetyl-CoA  (cytosol)
   Genes: caz:CARG_00220

5. Pantoate:Beta-Alanine Ligase (Amp-Forming), EC 6.3.2.1
   ATP + beta-Alanine + Pantoate => PPi + AMP + 2 H+ + PAN  (cytosol)
   Genes: caz:CARG_08700

Subsystem: beta-Alanine metabolism